One subsystem of filtered-Reactions.tbl (DriesClose/Validation-PaRMMoSaHN), a genome-scale metabolic model of an organism or community that the file does not name: 5 reactions and 4 genes.

1. Isocitrate:NAD+ oxidoreductase (decarboxylating), EC 1.1.1.87, 1.1.1.286
   NAD + Isocitrate → CO2 + NADH + 2-Oxoglutarate  (cytosol)
   Genes: KDHFCO_03385 or KDHFCO_06725

2. L-2-Aminoadipate:2-oxoglutarate aminotransferase, EC 2.6.1.39
   2-Oxoglutarate + L-2-Aminoadipate ⇌ L-Glutamate + 2-Oxoadipate  (cytosol)
   Genes: KDHFCO_00365 or KDHFCO_10455

3. (1R,2S)-1-hydroxybutane-1,2,4-tricarboxylate:NAD+ oxidoreductase (decarboxylating), EC 1.1.1.87, 1.1.1.286
   NAD + Homoisocitrate → CO2 + NADH + 2-Oxoadipate  (cytosol)
   Genes: KDHFCO_03385 or KDHFCO_06725

4. Isocitrate:NAD+ oxidoreductase (decarboxylating), EC 1.1.1.87, 1.1.1.286
   NAD + D-threo-Isocitric acid → CO2 + NADH + 2-Oxoglutarate  (cytosol)
   Genes: KDHFCO_03385 or KDHFCO_06725

5. Isocitrate:NAD+ oxidoreductase (decarboxylating), EC 1.1.1.87, 1.1.1.286
   NAD + D-erythro-Isocitric acid → CO2 + NADH + 2-Oxoglutarate  (cytosol)
   Genes: KDHFCO_03385 or KDHFCO_06725

Subsystem: L-lysine biosynthesis IV